One subsystem of Linum_usitatissimum_SEED_model (dengxiao01/model_contorl), a genome-scale metabolic model of Linum usitatissimum: 4 reactions.
The model file names no subsystems; reactions are grouped by the subsystem or pathway that their identifiers have in BiGG, VMH, KEGG or MetaCyc, so a group may be only a fragment of its pathway.

1. L-alanine transport via diffusion (extracellular to periplasm)
   L-Alanine [stroma_0] <=> L-Alanine [cytosol_0]
   Genes: unknown gene

2. L-aspartate transport via diffusion (extracellular to periplasm)
   L-Aspartate [stroma_0] <=> L-Aspartate [cytosol_0]
   Genes: unknown gene

3. L-aspartate transport via diffusion (extracellular to periplasm)
   L-Aspartate [mitochondria_0] <=> L-Aspartate [cytosol_0]
   Genes: unknown gene

4. L-aspartate transport via diffusion (extracellular to periplasm)
   L-Aspartate [peroxisome_0] <=> L-Aspartate [cytosol_0]
   Genes: unknown gene

Subsystem: C4 photosynthetic carbon assimilation cycle, NAD-ME type